Beta-alanine metabolism in Cutibacterium acnes HL059PA1
Subsystem of AGORA2 Cutibacterium acnes HL059PA1, a genome-scale metabolic model of Cutibacterium acnes HL059PA1, version 2.01. It holds 6 reactions and 8 genes.

reaction | equation | compartment | EC | gene rule | PMID
Aminobutyraldehyde Dehydrogenase | 4-Aminobutanal + H2O + NAD+ -> 4-Aminobutanoate + 2 H+ + NADH | cytosol | 1.2.1.-, 1.2.1.19, 1.2.1.3 | WP_002516030.1 or (WP_002517116.1 or HMPREF9589_RS02790) | -
4-Aminobutyraldehyde:nad[c]+ oxidoreductase | 4-Aminobutanal + H2O + NADP+ <-> 4-Aminobutanoate + 2 H+ + NADPH | cytosol | 1.2.1.3 | WP_002516030.1 | -
beta-Alanyl-CoA cmmonia-lyase | beta-Alanyl-CoA <-> H+ + Ammonium + acryloyl-CoA(4-) | cytosol | - | WP_002519413.1 or HMPREF9589_RS07635 | -
Beta-Aminopropion Aldehyde:NAD+ Oxidoreductase | beta-Aminopropion aldehyde + H2O + NAD+ -> beta-alanine + 2 H+ + NADH | cytosol | - | WP_002516030.1 | -
N-(D-1-carboxyethyl)-beta-alanine:NAD+ oxidoreductase(beta-alanine-forming) | beta-Alanopine + H2O + NAD+ <-> beta-alanine + H+ + NADH + Pyruvate | cytosol | - | HMPREF9589_RS00030 | -
N-Acetyl-beta-alanine amidohydrolase | H2O + N-Acetyl-beta-alanine <-> Acetate + beta-alanine | cytosol | - | WP_002516723.1 or HMPREF9589_RS02030 | -